LF82 (PaulineGHG/aucomana): L-tryptophan degradation II (via pyruvate)
Organism: an organism or community that the file does not name
3 reactions and 1 gene.

reaction | equation | compartment | EC | gene rule | PMID
RXN-15578 | L-tryptophan <=> indole + 2-aminoprop-2-enoate | cytosol | - | LF82_2274 | -
RXN-15124 | 2-aminoprop-2-enoate => 2-iminopropanoate | cytosol | - | - | -
RXN-15127 | H2O + 2-iminopropanoate => pyruvate + ammonium | cytosol | - | - | -